Metabolic pathways - Paenibacillus swuensis (part 2 of 7)
KEGG pathway pswu01100
Organism: Paenibacillus swuensis (Prokaryotes > Bacteria > Bacilli > Paenibacillus)
Genes are placed on KEGG's reference pathway by orthology. The organism may not use every step.
Only part of this genome's gene assignments is listed here.

[Glycolysis (Embden-Meyerhof pathway), glucose => pyruvate (module M00001, complete in this genome)]
10. Phosphoenolpyruvate <=> Pyruvate. ATP + Pyruvate <=> ADP + Phosphoenolpyruvate (R00200, EC 2.7.1.40). Catalysed by pyruvate kinase: SY83_15730, SY83_21590.

[Methionine biosynthesis, aspartate => homoserine => methionine (module M00017, complete in this genome)]
1. L-Aspartate <=> 4-Phospho-L-aspartate. ATP + L-Aspartate <=> ADP + 4-Phospho-L-aspartate (R00480, EC 2.7.2.4). Catalysed by aspartate kinase: SY83_16320, SY83_19315.
2. 4-Phospho-L-aspartate <=> L-Aspartate 4-semialdehyde. L-Aspartate 4-semialdehyde + Orthophosphate + NADP+ <=> 4-Phospho-L-aspartate + NADPH + H+ (R02291, EC 1.2.1.11). Catalysed by aspartate-semialdehyde dehydrogenase: SY83_16315.
3. L-Aspartate 4-semialdehyde <=> L-Homoserine. L-Homoserine + NAD+ <=> L-Aspartate 4-semialdehyde + NADH + H+ (R01773, EC 1.1.1.3). Catalysed by homoserine dehydrogenase: SY83_13930. Alternatively: L-Homoserine + NADP+ <=> L-Aspartate 4-semialdehyde + NADPH + H+ (R01775, EC 1.1.1.3). Catalysed by homoserine dehydrogenase: SY83_13930.
4. L-Homoserine <=> O-Succinyl-L-homoserine. Succinyl-CoA + L-Homoserine <=> CoA + O-Succinyl-L-homoserine (R01777, EC 2.3.1.46). Catalysed by homoserine O-succinyltransferase/O-acetyltransferase: SY83_22410.
5. O-Succinyl-L-homoserine <=> L-Cystathionine. O-Succinyl-L-homoserine + L-Cysteine <=> L-Cystathionine + Succinate (R03260, EC 2.5.1.48). Catalysed by cystathionine gamma-synthase: SY83_22405.
6. From the product of step 3: L-Homoserine <=> O-Phospho-L-homoserine. ATP + L-Homoserine <=> ADP + O-Phospho-L-homoserine (R01771, EC 2.7.1.39). Catalysed by homoserine kinase: SY83_13935; homoserine kinase type II: SY83_16530.
7. O-Phospho-L-homoserine <=> L-Cystathionine. Reaction R13363.
8. L-Cystathionine <=> L-Homocysteine. L-Cystathionine + H2O <=> L-Homocysteine + Ammonia + Pyruvate (R01286, EC 4.4.1.13). Catalysed by cysteine-S-conjugate beta-lyase: SY83_22400.
9. L-Homocysteine <=> L-Methionine. 5-Methyltetrahydrofolate + L-Homocysteine <=> Tetrahydrofolate + L-Methionine (R00946, EC 2.1.1.13). Catalysed by 5-methyltetrahydrofolate--homocysteine methyltransferase: SY83_17975; methionine synthase / methylenetetrahydrofolate reductase (NADH): SY83_15620. Alternatively: 5-Methyltetrahydropteroyltri-L-glutamate + L-Homocysteine <=> Tetrahydropteroyltri-L-glutamate + L-Methionine (R04405, EC 2.1.1.14). Catalysed by 5-methyltetrahydropteroyltriglutamate--homocysteine methyltransferase: SY83_02620.

[Riboflavin biosynthesis, plants and bacteria, GTP => riboflavin/FMN/FAD (module M00125, complete in this genome)]
1. GTP <=> 2,5-Diamino-6-(5-phospho-D-ribosylamino)pyrimidin-4(3H)-one. GTP + 4 H2O <=> Formate + 2,5-Diamino-6-(5-phospho-D-ribosylamino)pyrimidin-4(3H)-one + 2 Orthophosphate (R00425, EC 3.5.4.25). Catalysed by 3,4-dihydroxy 2-butanone 4-phosphate synthase / GTP cyclohydrolase II: SY83_18865.
2. 2,5-Diamino-6-(5-phospho-D-ribosylamino)pyrimidin-4(3H)-one <=> 5-Amino-6-(5'-phosphoribosylamino)uracil. 2,5-Diamino-6-(5-phospho-D-ribosylamino)pyrimidin-4(3H)-one + H2O <=> 5-Amino-6-(5'-phosphoribosylamino)uracil + Ammonia (R03459, EC 3.5.4.26). Catalysed by diaminohydroxyphosphoribosylaminopyrimidine deaminase / 5-amino-6-(5-phosphoribosylamino)uracil reductase: SY83_18875.
3. 5-Amino-6-(5'-phosphoribosylamino)uracil <=> 5-Amino-6-(5'-phospho-D-ribitylamino)uracil. 5-Amino-6-(5'-phospho-D-ribitylamino)uracil + NADP+ <=> 5-Amino-6-(5'-phosphoribosylamino)uracil + NADPH + H+ (R03458, EC 1.1.1.193). Catalysed by diaminohydroxyphosphoribosylaminopyrimidine deaminase / 5-amino-6-(5-phosphoribosylamino)uracil reductase: SY83_18875.
4. 5-Amino-6-(5'-phospho-D-ribitylamino)uracil <=> 5-Amino-6-(1-D-ribitylamino)uracil. 5-Amino-6-(5'-phospho-D-ribitylamino)uracil + H2O <=> 5-Amino-6-(1-D-ribitylamino)uracil + Orthophosphate (R07280, EC 3.1.3.104). Catalysed by 5-amino-6-(5-phospho-D-ribitylamino)uracil phosphatase: SY83_00195, SY83_20725.
5. New starting compound: D-Ribulose 5-phosphate <=> L-3,4-Dihydroxybutan-2-one 4-phosphate. D-Ribulose 5-phosphate <=> L-3,4-Dihydroxybutan-2-one 4-phosphate + Formate (R07281, EC 4.1.99.12). Catalysed by 3,4-dihydroxy 2-butanone 4-phosphate synthase / GTP cyclohydrolase II: SY83_18865.
6. 5-Amino-6-(1-D-ribitylamino)uracil + L-3,4-Dihydroxybutan-2-one 4-phosphate <=> 6,7-Dimethyl-8-(D-ribityl)lumazine. 5-Amino-6-(1-D-ribitylamino)uracil + L-3,4-Dihydroxybutan-2-one 4-phosphate <=> 6,7-Dimethyl-8-(D-ribityl)lumazine + 2 H2O + Orthophosphate (R04457, EC 2.5.1.78). Catalysed by 6,7-dimethyl-8-ribityllumazine synthase: ribH (SY83_18860).
7. 6,7-Dimethyl-8-(D-ribityl)lumazine <=> Riboflavin. 2 6,7-Dimethyl-8-(D-ribityl)lumazine <=> Riboflavin + 5-Amino-6-(1-D-ribitylamino)uracil (R00066, EC 2.5.1.9). Catalysed by riboflavin synthase: SY83_18870.
8. Riboflavin <=> FMN. ATP + Riboflavin <=> ADP + FMN (R00549, EC 2.7.1.26). Catalysed by riboflavin kinase / FMN adenylyltransferase: SY83_16275.
9. FMN <=> FAD. ATP + FMN <=> Diphosphate + FAD (R00161, EC 2.7.7.2). Catalysed by riboflavin kinase / FMN adenylyltransferase: SY83_16275.

[C5 isoprenoid biosynthesis, non-mevalonate pathway (module M00096, complete in this genome)]
1. D-Glyceraldehyde 3-phosphate + Pyruvate <=> 1-Deoxy-D-xylulose 5-phosphate. Pyruvate + D-Glyceraldehyde 3-phosphate <=> 1-Deoxy-D-xylulose 5-phosphate + CO2 (R05636, EC 2.2.1.7). Catalysed by 1-deoxy-D-xylulose-5-phosphate synthase: SY83_19195.
2. 1-Deoxy-D-xylulose 5-phosphate <=> 2-C-Methyl-D-erythritol 4-phosphate. 2-C-Methyl-D-erythritol 4-phosphate + NADP+ <=> 1-Deoxy-D-xylulose 5-phosphate + NADPH + H+ (R05688, EC 1.1.1.267). Catalysed by 1-deoxy-D-xylulose-5-phosphate reductoisomerase: SY83_16215.
3. 2-C-Methyl-D-erythritol 4-phosphate <=> 4-(Cytidine 5'-diphospho)-2-C-methyl-D-erythritol. 2-C-Methyl-D-erythritol 4-phosphate + CTP <=> 4-(Cytidine 5'-diphospho)-2-C-methyl-D-erythritol + Diphosphate (R05633, EC 2.7.7.60). Catalysed by 2-C-methyl-D-erythritol 4-phosphate cytidylyltransferase: SY83_11290.
4. 4-(Cytidine 5'-diphospho)-2-C-methyl-D-erythritol <=> 2-Phospho-4-(cytidine 5'-diphospho)-2-C-methyl-D-erythritol. 4-(Cytidine 5'-diphospho)-2-C-methyl-D-erythritol + ATP <=> 2-Phospho-4-(cytidine 5'-diphospho)-2-C-methyl-D-erythritol + ADP (R05634, EC 2.7.1.148). Catalysed by 4-diphosphocytidyl-2-C-methyl-D-erythritol kinase: ipk (SY83_06540).
5. 2-Phospho-4-(cytidine 5'-diphospho)-2-C-methyl-D-erythritol <=> 2-C-Methyl-D-erythritol 2,4-cyclodiphosphate. 2-Phospho-4-(cytidine 5'-diphospho)-2-C-methyl-D-erythritol <=> 2-C-Methyl-D-erythritol 2,4-cyclodiphosphate + CMP (R05637, EC 4.6.1.12). Catalysed by 2-C-methyl-D-erythritol 2,4-cyclodiphosphate synthase: SY83_11295.
6. 2-C-Methyl-D-erythritol 2,4-cyclodiphosphate <=> 1-Hydroxy-2-methyl-2-butenyl 4-diphosphate. 2-C-Methyl-D-erythritol 2,4-cyclodiphosphate + 2 Reduced ferredoxin <=> 1-Hydroxy-2-methyl-2-butenyl 4-diphosphate + H2O + 2 Oxidized ferredoxin (R08689, EC 1.17.7.1). Catalysed by (E)-4-hydroxy-3-methylbut-2-enyl-diphosphate synthase: SY83_13690. Alternatively: 1-Hydroxy-2-methyl-2-butenyl 4-diphosphate + H2O + Oxidized flavodoxin <=> 2-C-Methyl-D-erythritol 2,4-cyclodiphosphate + Reduced flavodoxin (R10859, EC 1.17.7.3). Catalysed by (E)-4-hydroxy-3-methylbut-2-enyl-diphosphate synthase: SY83_13690.
7. 1-Hydroxy-2-methyl-2-butenyl 4-diphosphate <=> Isopentenyl diphosphate. 1-Hydroxy-2-methyl-2-butenyl 4-diphosphate + 2 Reduced ferredoxin + 2 H+ <=> Isopentenyl diphosphate + 2 Oxidized ferredoxin + H2O (R05884, EC 1.17.7.4). Catalysed by 4-hydroxy-3-methylbut-2-en-1-yl diphosphate reductase: SY83_22310.
8. Isopentenyl diphosphate <=> Dimethylallyl diphosphate (R01123, EC 5.3.3.2). Catalysed by isopentenyl-diphosphate Delta-isomerase: SY83_14365.

[Heme biosynthesis, bacteria, glutamyl-tRNA => coproporphyrin III => heme (module M00926, complete in this genome)]
1. L-Glutamyl-tRNA(Glu) <=> (S)-4-Amino-5-oxopentanoate. L-Glutamyl-tRNA(Glu) + NADPH + H+ <=> (S)-4-Amino-5-oxopentanoate + tRNA(Glu) + NADP+ (R04109, EC 1.2.1.70). Catalysed by glutamyl-tRNA reductase: SY83_13745.
2. (S)-4-Amino-5-oxopentanoate <=> 5-Aminolevulinate. 5-Aminolevulinate <=> (S)-4-Amino-5-oxopentanoate (R02272, EC 5.4.3.8). Catalysed by glutamate-1-semialdehyde 2,1-aminomutase: SY83_02635, SY83_13775.
3. 5-Aminolevulinate <=> Porphobilinogen. 2 5-Aminolevulinate <=> Porphobilinogen + 2 H2O (R00036, EC 4.2.1.24). Catalysed by porphobilinogen synthase: SY83_13770.
4. Porphobilinogen <=> Hydroxymethylbilane. 4 Porphobilinogen + H2O <=> Hydroxymethylbilane + 4 Ammonia (R00084, EC 2.5.1.61). Catalysed by hydroxymethylbilane synthase: SY83_13760.
5. Hydroxymethylbilane <=> Uroporphyrinogen III. Hydroxymethylbilane <=> Uroporphyrinogen III + H2O (R03165, EC 4.2.1.75). Catalysed by uroporphyrinogen III methyltransferase / synthase: SY83_13765.
6. Uroporphyrinogen III <=> Coproporphyrinogen III. Uroporphyrinogen III <=> Coproporphyrinogen III + 4 CO2 (R03197, EC 4.1.1.37). Catalysed by uroporphyrinogen decarboxylase: SY83_20785.
7. Coproporphyrinogen III <=> Coproporphyrin III. Coproporphyrinogen III + 3 Oxygen <=> Coproporphyrin III + 3 Hydrogen peroxide (R04178, EC 1.3.3.15). Catalysed by protoporphyrinogen/coproporphyrinogen III oxidase: SY83_17035.
8. Coproporphyrin III <=> Fe-coproporphyrin III. Fe-coproporphyrin III + 2 H+ <=> Coproporphyrin III + Fe2+ (R11329, EC 4.99.1.9). Catalysed by protoporphyrin/coproporphyrin ferrochelatase: SY83_20780.
9. Fe-coproporphyrin III <=> Heme. Fe-coproporphyrin III + 2 Hydrogen peroxide <=> Heme + 2 CO2 + 4 H2O (R11522, EC 1.3.98.5). Catalysed by hydrogen peroxide-dependent heme synthase: SY83_00030.

[Lysine biosynthesis, DAP aminotransferase pathway, aspartate => lysine (module M00527, complete in this genome)]
1. L-Aspartate <=> 4-Phospho-L-aspartate. Reaction R00480 (SY83_16320, SY83_19315), as in step 1 of module M00017.
2. 4-Phospho-L-aspartate <=> L-Aspartate 4-semialdehyde. Reaction R02291 (SY83_16315), as in step 2 of module M00017.
3. L-Aspartate 4-semialdehyde <=> (2S,4S)-4-Hydroxy-2,3,4,5-tetrahydrodipicolinate. L-Aspartate 4-semialdehyde + Pyruvate <=> (2S,4S)-4-Hydroxy-2,3,4,5-tetrahydrodipicolinate + H2O (R10147, EC 4.3.3.7). Catalysed by 4-hydroxy-tetrahydrodipicolinate synthase: SY83_13435, SY83_16325.
4. (2S,4S)-4-Hydroxy-2,3,4,5-tetrahydrodipicolinate <=> 2,3,4,5-Tetrahydrodipicolinate. 2,3,4,5-Tetrahydrodipicolinate + NAD+ + H2O <=> (2S,4S)-4-Hydroxy-2,3,4,5-tetrahydrodipicolinate + NADH + H+ (R04198, EC 1.17.1.8). Catalysed by 4-hydroxy-tetrahydrodipicolinate reductase: SY83_18440. Alternatively: 2,3,4,5-Tetrahydrodipicolinate + NADP+ + H2O <=> (2S,4S)-4-Hydroxy-2,3,4,5-tetrahydrodipicolinate + NADPH + H+ (R04199, EC 1.17.1.8). Catalysed by 4-hydroxy-tetrahydrodipicolinate reductase: SY83_18440.
5. 2,3,4,5-Tetrahydrodipicolinate <=> LL-2,6-Diaminoheptanedioate. LL-2,6-Diaminoheptanedioate + 2-Oxoglutarate <=> 2,3,4,5-Tetrahydrodipicolinate + L-Glutamate + H2O (R07613, EC 2.6.1.83). Catalysed by LL-diaminopimelate aminotransferase: SY83_15170, SY83_22480.
6. LL-2,6-Diaminoheptanedioate <=> meso-2,6-Diaminoheptanedioate (R02735, EC 5.1.1.7). Catalysed by diaminopimelate epimerase: SY83_15615.
7. meso-2,6-Diaminoheptanedioate <=> L-Lysine. meso-2,6-Diaminoheptanedioate <=> L-Lysine + CO2 (R00451, EC 4.1.1.20). Catalysed by diaminopimelate decarboxylase: SY83_18890.

[Deoxyribonucleotide biosynthesis, ADP/GDP/CDP/UDP => dATP/dGTP/dCTP/dUTP (module M00053, complete in this genome)]
1. ADP <=> dADP. dADP + Thioredoxin disulfide + H2O <=> Thioredoxin + ADP (R02017, EC 1.17.4.1). Catalysed by ribonucleoside-diphosphate reductase alpha chain: SY83_07820, SY83_20400; ribonucleoside-diphosphate reductase beta chain: SY83_07825.
2. dADP <=> dATP. ATP + dADP <=> ADP + dATP (R01137, EC 2.7.4.6). Catalysed by nucleoside-diphosphate kinase: SY83_17660, SY83_18575.
3. New starting compound: GDP <=> dGDP. dGDP + Thioredoxin disulfide + H2O <=> GDP + Thioredoxin (R02019, EC 1.17.4.1). Catalysed by ribonucleoside-diphosphate reductase alpha chain: SY83_07820, SY83_20400; ribonucleoside-diphosphate reductase beta chain: SY83_07825.
4. dGDP <=> dGTP. ATP + dGDP <=> ADP + dGTP (R01857, EC 2.7.4.6). Catalysed by nucleoside-diphosphate kinase: SY83_17660, SY83_18575.
5. New starting compound: CDP <=> dCDP. dCDP + Thioredoxin disulfide + H2O <=> Thioredoxin + CDP (R02024, EC 1.17.4.1). Catalysed by ribonucleoside-diphosphate reductase alpha chain: SY83_07820, SY83_20400; ribonucleoside-diphosphate reductase beta chain: SY83_07825.
6. dCDP <=> dCTP. ATP + dCDP <=> ADP + dCTP (R02326, EC 2.7.4.6). Catalysed by nucleoside-diphosphate kinase: SY83_17660, SY83_18575.
7. New starting compound: UDP <=> dUDP. dUDP + Thioredoxin disulfide + H2O <=> Thioredoxin + UDP (R02018, EC 1.17.4.1). Catalysed by ribonucleoside-diphosphate reductase alpha chain: SY83_07820, SY83_20400; ribonucleoside-diphosphate reductase beta chain: SY83_07825.
8. dUDP <=> dUTP. ATP + dUDP <=> ADP + dUTP (R02331, EC 2.7.4.6). Catalysed by nucleoside-diphosphate kinase: SY83_17660, SY83_18575.

[PreQ1 biosynthesis, GTP => 7-Aminomethyl-7-deazaguanine (module M00988, complete in this genome)]
1. GTP <=> Formamidopyrimidine nucleoside triphosphate. GTP + H2O <=> Formamidopyrimidine nucleoside triphosphate (R00428, EC 3.5.4.16). Catalysed by GTP cyclohydrolase IA: SY83_02775.
2. Formamidopyrimidine nucleoside triphosphate <=> 2,5-Diaminopyrimidine nucleoside triphosphate. Formamidopyrimidine nucleoside triphosphate + H2O <=> 2,5-Diaminopyrimidine nucleoside triphosphate + Formate (R05046, EC 3.5.4.16). Catalysed by GTP cyclohydrolase IA: SY83_02775.
3. 2,5-Diaminopyrimidine nucleoside triphosphate <=> 2,5-Diamino-6-(5'-triphosphoryl-3',4'-trihydroxy-2'-oxopentyl)-amino-4-oxopyrimidine (R05048, EC 3.5.4.16). Catalysed by GTP cyclohydrolase IA: SY83_02775.
4. 2,5-Diamino-6-(5'-triphosphoryl-3',4'-trihydroxy-2'-oxopentyl)-amino-4-oxopyrimidine <=> 7,8-Dihydroneopterin 3'-triphosphate. 7,8-Dihydroneopterin 3'-triphosphate + H2O <=> 2,5-Diamino-6-(5'-triphosphoryl-3',4'-trihydroxy-2'-oxopentyl)-amino-4-oxopyrimidine (R04639, EC 3.5.4.16). Catalysed by GTP cyclohydrolase IA: SY83_02775.
5. 7,8-Dihydroneopterin 3'-triphosphate <=> 6-Carboxy-5,6,7,8-tetrahydropterin. 7,8-Dihydroneopterin 3'-triphosphate + H2O <=> 6-Carboxy-5,6,7,8-tetrahydropterin + Acetaldehyde + Triphosphate (R09959, EC 4.1.2.50). Catalysed by 6-pyruvoyltetrahydropterin/6-carboxytetrahydropterin synthase: SY83_19700.
6. 6-Carboxy-5,6,7,8-tetrahydropterin <=> 7-Carboxy-7-carbaguanine. 6-Carboxy-5,6,7,8-tetrahydropterin <=> 7-Carboxy-7-carbaguanine + Ammonia (R10002, EC 4.3.99.3). Catalysed by 7-carboxy-7-deazaguanine synthase: SY83_20495.
7. 7-Carboxy-7-carbaguanine <=> 7-Cyano-7-carbaguanine. 2 ATP + Ammonia + 7-Carboxy-7-carbaguanine <=> 2 AMP + 2 Diphosphate + 7-Cyano-7-carbaguanine (R09978, EC 6.3.4.20). Catalysed by 7-cyano-7-deazaguanine synthase: SY83_20490.
8. 7-Cyano-7-carbaguanine <=> 7-Aminomethyl-7-carbaguanine. 7-Aminomethyl-7-carbaguanine + 2 NADP+ <=> 7-Cyano-7-carbaguanine + 2 NADPH + 2 H+ (R07605, EC 1.7.1.13). Catalysed by 7-cyano-7-deazaguanine reductase: SY83_04250.

[Shikimate pathway, phosphoenolpyruvate + erythrose-4P => chorismate (module M00022, complete in this genome)]
1. Phosphoenolpyruvate + D-Erythrose 4-phosphate <=> 2-Dehydro-3-deoxy-D-arabino-heptonate 7-phosphate. Phosphoenolpyruvate + D-Erythrose 4-phosphate + H2O <=> 2-Dehydro-3-deoxy-D-arabino-heptonate 7-phosphate + Orthophosphate (R01826, EC 2.5.1.54). Catalysed by 3-deoxy-7-phosphoheptulonate synthase: SY83_22300.
2. 2-Dehydro-3-deoxy-D-arabino-heptonate 7-phosphate <=> 3-Dehydroquinate. 2-Dehydro-3-deoxy-D-arabino-heptonate 7-phosphate <=> 3-Dehydroquinate + Orthophosphate (R03083, EC 4.2.3.4). Catalysed by 3-dehydroquinate synthase: SY83_18560.
3. 3-Dehydroquinate <=> 3-Dehydroshikimate. 3-Dehydroquinate <=> 3-Dehydroshikimate + H2O (R03084, EC 4.2.1.10). Catalysed by 3-dehydroquinate dehydratase II: SY83_19330.
4. 3-Dehydroshikimate <=> Shikimate. Shikimate + NADP+ <=> 3-Dehydroshikimate + NADPH + H+ (R02413, EC 1.1.1.25). Catalysed by shikimate dehydrogenase: SY83_14420.
5. Shikimate <=> Shikimate 3-phosphate. ATP + Shikimate <=> ADP + Shikimate 3-phosphate (R02412, EC 2.7.1.71). Catalysed by shikimate kinase: SY83_15395.
6. Shikimate 3-phosphate <=> 5-O-(1-Carboxyvinyl)-3-phosphoshikimate. Phosphoenolpyruvate + Shikimate 3-phosphate <=> Orthophosphate + 5-O-(1-Carboxyvinyl)-3-phosphoshikimate (R03460, EC 2.5.1.19). Catalysed by 3-phosphoshikimate 1-carboxyvinyltransferase: SY83_15410.
7. 5-O-(1-Carboxyvinyl)-3-phosphoshikimate <=> Chorismate. 5-O-(1-Carboxyvinyl)-3-phosphoshikimate <=> Chorismate + Orthophosphate (R01714, EC 4.2.3.5). Catalysed by chorismate synthase: SY83_18565.

[UDP-MurNAc biosynthesis, Fru-6P => UDP-MurNAc (module M00995, complete in this genome)]
1. D-Fructose 6-phosphate <=> D-Glucosamine 6-phosphate. L-Glutamine + D-Fructose 6-phosphate <=> L-Glutamate + D-Glucosamine 6-phosphate (R00768, EC 2.6.1.16). Catalysed by glutamine---fructose-6-phosphate transaminase (isomerizing): SY83_05685.
2. D-Glucosamine 6-phosphate <=> alpha-D-Glucosamine 1-phosphate. alpha-D-Glucosamine 1-phosphate <=> D-Glucosamine 6-phosphate (R02060, EC 5.4.2.10). Catalysed by phosphoglucosamine mutase: SY83_05695.
3. alpha-D-Glucosamine 1-phosphate <=> N-Acetyl-alpha-D-glucosamine 1-phosphate. Acetyl-CoA + alpha-D-Glucosamine 1-phosphate <=> CoA + N-Acetyl-alpha-D-glucosamine 1-phosphate (R05332, EC 2.3.1.157). Catalysed by bifunctional UDP-N-acetylglucosamine pyrophosphorylase / glucosamine-1-phosphate N-acetyltransferase: glmU (SY83_06520).
4. N-Acetyl-alpha-D-glucosamine 1-phosphate <=> UDP-N-acetyl-alpha-D-glucosamine. UTP + N-Acetyl-alpha-D-glucosamine 1-phosphate <=> Diphosphate + UDP-N-acetyl-alpha-D-glucosamine (R00416, EC 2.7.7.23). Catalysed by bifunctional UDP-N-acetylglucosamine pyrophosphorylase / glucosamine-1-phosphate N-acetyltransferase: glmU.
5. UDP-N-acetyl-alpha-D-glucosamine <=> UDP-N-acetyl-3-(1-carboxyvinyl)-D-glucosamine. Phosphoenolpyruvate + UDP-N-acetyl-alpha-D-glucosamine <=> UDP-N-acetyl-3-(1-carboxyvinyl)-D-glucosamine + Orthophosphate (R00660, EC 2.5.1.7). Catalysed by UDP-N-acetylglucosamine 1-carboxyvinyltransferase: SY83_05870, SY83_10810, SY83_15065.
6. UDP-N-acetyl-3-(1-carboxyvinyl)-D-glucosamine <=> UDP-N-acetylmuramate. UDP-N-acetylmuramate + NAD+ <=> UDP-N-acetyl-3-(1-carboxyvinyl)-D-glucosamine + NADH + H+ (R03191, EC 1.3.1.98). Catalysed by UDP-N-acetylmuramate dehydrogenase: SY83_15060. Alternatively: UDP-N-acetylmuramate + NADP+ <=> UDP-N-acetyl-3-(1-carboxyvinyl)-D-glucosamine + NADPH + H+ (R03192, EC 1.3.1.98). Catalysed by UDP-N-acetylmuramate dehydrogenase: SY83_15060.

[Ornithine biosynthesis, glutamate => ornithine (module M00028, complete in this genome)]
1. L-Glutamate <=> N-Acetyl-L-glutamate. Acetyl-CoA + L-Glutamate <=> CoA + N-Acetyl-L-glutamate (R00259, EC 2.3.1.1). Catalysed by amino-acid N-acetyltransferase: SY83_14575; glutamate N-acetyltransferase / amino-acid N-acetyltransferase: SY83_11115.
2. N-Acetyl-L-glutamate <=> N-Acetyl-L-glutamate 5-phosphate. ATP + N-Acetyl-L-glutamate <=> ADP + N-Acetyl-L-glutamate 5-phosphate (R02649, EC 2.7.2.8). Catalysed by acetylglutamate kinase: SY83_08895, SY83_11120.
3. N-Acetyl-L-glutamate 5-phosphate <=> N-Acetyl-L-glutamate 5-semialdehyde. N-Acetyl-L-glutamate 5-semialdehyde + Orthophosphate + NADP+ <=> N-Acetyl-L-glutamate 5-phosphate + NADPH + H+ (R03443, EC 1.2.1.38). Catalysed by N-acetyl-gamma-glutamyl-phosphate reductase: argC (SY83_11110).
4. N-Acetyl-L-glutamate 5-semialdehyde <=> N-Acetylornithine. N-Acetylornithine + 2-Oxoglutarate <=> N-Acetyl-L-glutamate 5-semialdehyde + L-Glutamate (R02283, EC 2.6.1.11). Catalysed by acetylornithine/N-succinyldiaminopimelate aminotransferase: SY83_11125.
5. N-Acetylornithine <=> L-Ornithine. N-Acetylornithine + H2O <=> Acetate + L-Ornithine (R00669, EC 3.5.1.16). Catalysed by acetylornithine deacetylase: SY83_08895. Alternatively: N-Acetylornithine + L-Glutamate <=> L-Ornithine + N-Acetyl-L-glutamate (R02282, EC 2.3.1.35). Catalysed by glutamate N-acetyltransferase / amino-acid N-acetyltransferase: SY83_11115.

[Pyrimidine degradation, uracil => beta-alanine, thymine => 3-aminoisobutanoate (module M00046, complete in this genome)]
1. Uracil <=> 5,6-Dihydrouracil. 5,6-Dihydrouracil + NAD+ <=> Uracil + NADH + H+ (R00977, EC 1.3.1.1). Catalysed by dihydropyrimidine dehydrogenase (NAD+) subunit PreT: SY83_21840; dihydropyrimidine dehydrogenase (NAD+) subunit PreA: SY83_21835.
2. 5,6-Dihydrouracil <=> 3-Ureidopropionate. 5,6-Dihydrouracil + H2O <=> 3-Ureidopropionate (R02269, EC 3.5.2.2). Catalysed by dihydropyrimidinase: SY83_21830.
3. 3-Ureidopropionate <=> beta-Alanine. 3-Ureidopropionate + H2O <=> beta-Alanine + CO2 + Ammonia (R00905, EC 3.5.1.6). Catalysed by beta-ureidopropionase / N-carbamoyl-L-amino-acid hydrolase: SY83_21845.
4. New starting compound: Thymine <=> (R)-5,6-Dihydrothymine. (R)-5,6-Dihydrothymine + NAD+ <=> Thymine + NADH + H+ (R11026, EC 1.3.1.1). Catalysed by dihydropyrimidine dehydrogenase (NAD+) subunit PreT: SY83_21840; dihydropyrimidine dehydrogenase (NAD+) subunit PreA: SY83_21835.
5. (R)-5,6-Dihydrothymine <=> (R)-3-Ureidoisobutyrate. (R)-5,6-Dihydrothymine + H2O <=> (R)-3-Ureidoisobutyrate (R03055, EC 3.5.2.2). Catalysed by dihydropyrimidinase: SY83_21830.
6. (R)-3-Ureidoisobutyrate <=> (R)-3-Amino-2-methylpropanoate. (R)-3-Ureidoisobutyrate + H2O <=> (R)-3-Amino-2-methylpropanoate + CO2 + Ammonia (R04666, EC 3.5.1.6). Catalysed by beta-ureidopropionase / N-carbamoyl-L-amino-acid hydrolase: SY83_21845.

[Pyrimidine deoxyribonucleotide biosynthesis, UDP => dTTP (module M00938, complete in this genome)]
1. UDP <=> dUDP. Reaction R02018 (SY83_07820, SY83_20400, SY83_07825), as in step 7 of module M00053.
2. dUDP <=> dUTP. Reaction R02331 (SY83_17660, SY83_18575), as in step 8 of module M00053.
3. dUTP <=> dUMP. dUTP + H2O <=> dUMP + Diphosphate (R02100, EC 3.6.1.23). Catalysed by dUTP diphosphatase: SY83_16300.
4. dUMP <=> dTMP. dUMP + 5,10-Methylenetetrahydrofolate <=> Dihydrofolate + dTMP (R02101, EC 2.1.1.45). Catalysed by thymidylate synthase: SY83_17570.
5. dTMP <=> dTDP. ATP + dTMP <=> ADP + dTDP (R02094, EC 2.7.4.9). Catalysed by dTMP kinase: SY83_06625.
6. dTDP <=> dTTP. ATP + dTDP <=> ADP + dTTP (R02093, EC 2.7.4.6). Catalysed by nucleoside-diphosphate kinase: SY83_17660, SY83_18575.

[Adenine ribonucleotide degradation, AMP => Urate (module M00958, complete in this genome)]
1. AMP <=> IMP. Reaction R00181.
2. IMP <=> Inosine. IMP + H2O <=> Inosine + Orthophosphate (R01126, EC 3.1.3.5). Catalysed by 5'-nucleotidase: SY83_21695.
3. From the substrate of step 1: AMP <=> Adenosine. AMP + H2O <=> Adenosine + Orthophosphate (R00183, EC 3.1.3.5). Catalysed by 5'-nucleotidase: SY83_21695.
4. Adenosine <=> Inosine. Adenosine + H2O <=> Inosine + Ammonia (R01560, EC 3.5.4.4). Catalysed by adenosine deaminase: SY83_10120; purine-nucleoside/S-methyl-5'-thioadenosine phosphorylase / adenosine deaminase: SY83_15115.
5. Inosine <=> Hypoxanthine. Inosine + Orthophosphate <=> Hypoxanthine + alpha-D-Ribose 1-phosphate (R01863, EC 2.4.2.1). Catalysed by purine-nucleoside phosphorylase: SY83_18940, SY83_18945; purine-nucleoside/S-methyl-5'-thioadenosine phosphorylase / adenosine deaminase: SY83_15115; purine/pyrimidine-nucleoside phosphorylase: SY83_08730.
6. Hypoxanthine <=> Xanthine. Hypoxanthine + NAD+ + H2O <=> Xanthine + NADH + H+ (R01768, EC 1.17.1.4). Catalysed by xanthine dehydrogenase molybdenum-binding subunit: SY83_16725; xanthine dehydrogenase FAD-binding subunit: SY83_16720; xanthine dehydrogenase iron-sulfur-binding subunit: SY83_16730.
7. Xanthine <=> Urate. Xanthine + NAD+ + H2O <=> Urate + NADH + H+ (R02103, EC 1.17.1.4). Catalysed by xanthine dehydrogenase molybdenum-binding subunit: SY83_16725; xanthine dehydrogenase FAD-binding subunit: SY83_16720; xanthine dehydrogenase iron-sulfur-binding subunit: SY83_16730.

[Guanine ribonucleotide biosynthesis, IMP => GDP,GTP (module M00050, complete in this genome)]
1. IMP <=> Xanthosine 5'-phosphate. IMP + NAD+ + H2O <=> Xanthosine 5'-phosphate + NADH + H+ (R01130, EC 1.1.1.205). Catalysed by IMP dehydrogenase: SY83_06290.
2. Xanthosine 5'-phosphate <=> GMP. ATP + Xanthosine 5'-phosphate + Ammonia <=> AMP + Diphosphate + GMP (R01230, EC 6.3.5.2). Catalysed by GMP synthase (glutamine-hydrolysing): SY83_02585. Alternatively: ATP + Xanthosine 5'-phosphate + L-Glutamine + H2O <=> AMP + Diphosphate + GMP + L-Glutamate (R01231, EC 6.3.5.2). Catalysed by GMP synthase (glutamine-hydrolysing): SY83_02585.
3. GMP <=> GDP. ATP + GMP <=> ADP + GDP (R00332, EC 2.7.4.8). Catalysed by guanylate kinase: SY83_15635.
4. GDP <=> GTP. ATP + GDP <=> ADP + GTP (R00330, EC 2.7.4.6). Catalysed by nucleoside-diphosphate kinase: SY83_17660, SY83_18575.

[Pyrimidine ribonucleotide biosynthesis, UMP => UDP/UTP,CDP/CTP (module M00052, complete in this genome)]
1. UMP <=> UDP. ATP + UMP <=> ADP + UDP (R00158, EC 2.7.4.22). Catalysed by uridylate kinase: pyrH (SY83_16195).
2. UDP <=> UTP. ATP + UDP <=> ADP + UTP (R00156, EC 2.7.4.6). Catalysed by nucleoside-diphosphate kinase: SY83_17660, SY83_18575.
3. UTP <=> CTP. ATP + UTP + Ammonia <=> ADP + Orthophosphate + CTP (R00571, EC 6.3.4.2). Catalysed by CTP synthase: SY83_05885. Alternatively: ATP + UTP + L-Glutamine + H2O <=> ADP + Orthophosphate + CTP + L-Glutamate (R00573, EC 6.3.4.2). Catalysed by CTP synthase: SY83_05885.
4. CTP <=> CDP. ATP + CDP <=> ADP + CTP (R00570, EC 2.7.4.6). Catalysed by nucleoside-diphosphate kinase: SY83_17660, SY83_18575.

[NAD biosynthesis, aspartate => quinolinate => NAD (module M00115, complete in this genome)]
1. L-Aspartate <=> Iminoaspartate. L-Aspartate + Oxygen <=> Iminoaspartate + Hydrogen peroxide (R00481, EC 1.4.3.16). Catalysed by L-aspartate oxidase: SY83_06400.
2. Iminoaspartate <=> Quinolinate. Quinolinate + 2 H2O + Orthophosphate <=> Iminoaspartate + Glycerone phosphate (R04292, EC 2.5.1.72). Catalysed by quinolinate synthase: SY83_06405.
3. Quinolinate <=> Nicotinate D-ribonucleotide. Nicotinate D-ribonucleotide + Diphosphate + CO2 <=> Quinolinate + 5-Phospho-alpha-D-ribose 1-diphosphate (R03348, EC 2.4.2.19). Catalysed by nicotinate-nucleotide pyrophosphorylase (carboxylating): SY83_06395.
4. Nicotinate D-ribonucleotide <=> Deamino-NAD+. ATP + Nicotinate D-ribonucleotide <=> Diphosphate + Deamino-NAD+ (R03005, EC 2.7.7.18). Catalysed by nicotinate-nucleotide adenylyltransferase: nadD (SY83_14430).
5. Deamino-NAD+ <=> NAD+. ATP + Deamino-NAD+ + Ammonia <=> AMP + Diphosphate + NAD+ (R00189, EC 6.3.1.5). Catalysed by NAD+ synthase: SY83_02840.

[Pantothenate biosynthesis, valine/L-aspartate => pantothenate (module M00119, complete in this genome)]
1. L-Valine <=> 3-Methyl-2-oxobutanoic acid. Reaction R01214 (SY83_13945), as in step 5 of module M00019.
2. 3-Methyl-2-oxobutanoic acid <=> 2-Dehydropantoate. 5,10-Methylenetetrahydrofolate + 3-Methyl-2-oxobutanoic acid + H2O <=> Tetrahydrofolate + 2-Dehydropantoate (R01226, EC 2.1.2.11). Catalysed by 3-methyl-2-oxobutanoate hydroxymethyltransferase: SY83_18410.
3. 2-Dehydropantoate <=> (R)-Pantoate. (R)-Pantoate + NADP+ <=> 2-Dehydropantoate + NADPH + H+ (R02472, EC 1.1.1.169). Catalysed by 2-dehydropantoate 2-reductase: SY83_14955.
4. New starting compound: L-Aspartate <=> beta-Alanine. L-Aspartate <=> beta-Alanine + CO2 (R00489, EC 4.1.1.11). Catalysed by aspartate 1-decarboxylase: SY83_18400.
5. (R)-Pantoate + beta-Alanine <=> Pantothenate. ATP + (R)-Pantoate + beta-Alanine <=> AMP + Diphosphate + Pantothenate (R02473, EC 6.3.2.1). Catalysed by pantoate--beta-alanine ligase: SY83_18405.

[Coenzyme A biosynthesis, pantothenate => CoA (module M00120, complete in this genome)]
1. Pantothenate <=> D-4'-Phosphopantothenate. ATP + Pantothenate <=> ADP + D-4'-Phosphopantothenate (R03018, EC 2.7.1.33). Catalysed by type III pantothenate kinase: SY83_06390.
2. D-4'-Phosphopantothenate <=> (R)-4'-Phosphopantothenoyl-L-cysteine. CTP + D-4'-Phosphopantothenate + L-Cysteine <=> CMP + Diphosphate + (R)-4'-Phosphopantothenoyl-L-cysteine (R04231, EC 6.3.2.5). Catalysed by phosphopantothenoylcysteine decarboxylase / phosphopantothenate---cysteine ligase: SY83_15645.
3. (R)-4'-Phosphopantothenoyl-L-cysteine <=> Pantetheine 4'-phosphate. (R)-4'-Phosphopantothenoyl-L-cysteine <=> Pantetheine 4'-phosphate + CO2 (R03269, EC 4.1.1.36). Catalysed by phosphopantothenoylcysteine decarboxylase / phosphopantothenate---cysteine ligase: SY83_15645.
4. Pantetheine 4'-phosphate <=> Dephospho-CoA. ATP + Pantetheine 4'-phosphate <=> Diphosphate + Dephospho-CoA (R03035, EC 2.7.7.3). Catalysed by pantetheine-phosphate adenylyltransferase: coaD (SY83_15795).
5. Dephospho-CoA <=> CoA. ATP + Dephospho-CoA <=> ADP + CoA (R00130, EC 2.7.1.24). Catalysed by dephospho-CoA kinase: SY83_21110.

[Adenine ribonucleotide biosynthesis, IMP => ADP,ATP (module M00049, complete in this genome)]
1. IMP <=> N6-(1,2-Dicarboxyethyl)-AMP. GTP + IMP + L-Aspartate <=> GDP + Orthophosphate + N6-(1,2-Dicarboxyethyl)-AMP (R01135, EC 6.3.4.4). Catalysed by adenylosuccinate synthase: SY83_06835.
2. N6-(1,2-Dicarboxyethyl)-AMP <=> AMP. N6-(1,2-Dicarboxyethyl)-AMP <=> Fumarate + AMP (R01083, EC 4.3.2.2). Catalysed by adenylosuccinate lyase: SY83_02515.
3. AMP <=> ADP. ATP + AMP <=> 2 ADP (R00127, EC 2.7.4.3). Catalysed by adenylate kinase: SY83_11515.
4. ADP <=> ATP. ATP + NDP <=> ADP + Nucleoside triphosphate (R00331, EC 2.7.4.6). Catalysed by nucleoside-diphosphate kinase: SY83_17660, SY83_18575.

[Polyamine biosynthesis, arginine => agmatine => putrescine => spermidine (module M00133, complete in this genome)]
1. L-Arginine <=> Agmatine. L-Arginine <=> Agmatine + CO2 (R00566, EC 4.1.1.19). Catalysed by arginine decarboxylase: SY83_15325.
2. Agmatine <=> Putrescine. Agmatine + H2O <=> Putrescine + Urea (R01157, EC 3.5.3.11). Catalysed by agmatinase: SY83_06005, SY83_07920.
3. New starting compound: S-Adenosyl-L-methionine <=> S-Adenosylmethioninamine. Reaction R00178 (SY83_01900, SY83_13735), as in step 2 of module M00034.
4. S-Adenosylmethioninamine + Putrescine <=> Spermidine. Reaction R01920 (SY83_04400, SY83_06010), as in step 3 of module M00034.

[Formaldehyde assimilation, ribulose monophosphate pathway (module M00345, complete in this genome)]
1. D-Ribulose 5-phosphate + Formaldehyde <=> D-arabino-Hex-3-ulose 6-phosphate (R05338, EC 4.1.2.43). Catalysed by 3-hexulose-6-phosphate synthase: SY83_08105.
2. D-arabino-Hex-3-ulose 6-phosphate <=> D-Fructose 6-phosphate (R05339, EC 5.3.1.27). Catalysed by 6-phospho-3-hexuloisomerase: SY83_08110.
3. D-Fructose 6-phosphate <=> D-Fructose 1,6-bisphosphate. Reaction R00756 (SY83_20675), as in step 3 of module M00001.
4. D-Fructose 1,6-bisphosphate <=> D-Glyceraldehyde 3-phosphate. Reaction R01068 (kbaY), as in step 4 of module M00001.
